Cardiolipin Biosynthesis CL(8:0/13:0/i-18:0/25:0) (SMP0228785)

Organism: Homo sapiens
Category: Metabolite Pathway / Metabolic

Description
Cardiolipin (CL) is an important component of the inner mitochondrial membrane where it constitutes about 20% of the total lipid composition. It is essential for the optimal function of numerous enzymes that are involved in mitochondrial energy metabolism (Wikipedia). Cardiolipin biosynthesis occurs mainly in the mitochondria, but there also exists an alternative synthesis route for CDP-diacylglycerol that takes place in the endoplasmic reticulum. This second route may supplement this pathway. All membrane-localized enzymes are coloured dark green in the image. First, dihydroxyacetone phosphate (or glycerone phosphate) from glycolysis is used by the cytosolic enzyme glycerol-3-phosphate dehydrogenase [NAD(+)] to synthesize sn-glycerol 3-phosphate. Second, the mitochondrial outer membrane enzyme glycerol-3-phosphate acyltransferase esterifies an acyl-group to the sn-1 position of sn-glycerol 3-phosphate to form 1-acyl-sn-glycerol 3-phosphate (lysophosphatidic acid or LPA). Third, the enzyme 1-acyl-sn-glycerol-3-phosphate acyltransferase converts LPA into phosphatidic acid (PA or 1,2-diacyl-sn-glycerol 3-phosphate) by esterifying an acyl-group to the sn-2 position of the glycerol backbone. PA is then transferred to the inner mitochondrial membrane to continue cardiolipin synthesis. Fourth, magnesium-dependent phosphatidate cytidylyltransferase catalyzes the conversion of PA into CDP-diacylglycerol. Fifth, CDP-diacylglycerol--glycerol-3-phosphate 3-phosphatidyltransferase synthesizes phosphatidylglycerophosphate (PGP). Sixth, phosphatidylglycerophosphatase and protein-tyrosine phosphatase dephosphorylates PGP to form phosphatidylglycerol (PG). Last, cardiolipin synthase catalyzes the synthesis of cardiolipin by transferring a phosphatidyl group from a second CDP-diacylglycerol to PG. It requires a divalent metal cation cofactor.

Proteins
Glycerol-3-phosphate dehydrogenase [NAD(+)], cytoplasmic (GPD1, P21695); 1-Acyl-sn-glycerol-3-phosphate acyltransferase epsilon (AGPAT5, Q9NUQ2); Phosphatidate cytidylyltransferase 2 (CDS2, O95674); CDP-diacylglycerol--glycerol-3-phosphate 3-phosphatidyltransferase, mitochondrial (PGS1, Q32NB8); Phosphatidylglycerophosphatase and protein-tyrosine phosphatase 1 (PTPMT1, Q8WUK0); Cardiolipin synthase (CRLS1, Q9UJA2); Glycerol-3-phosphate acyltransferase

Genes in the diagram
GPAM

Metabolites
Coenzyme A; Cytidine monophosphate; Cytidine triphosphate; Dihydroxyacetone phosphate; Glycerol 3-phosphate; Hydrogen Ion; LysoPA(8:0/0:0); NAD; NADH; Octanoyl-CoA; PA(8:0/13:0); PG(16:0/16:0); Phosphate; Pyrophosphate; Tridecanoyl-CoA; Water

Reactions among these elements
1. Dihydroxyacetone phosphate + NADH => Glycerol 3-phosphate + NAD; catalysed by Glycerol-3-phosphate dehydrogenase [NAD(+)], cytoplasmic (GPD1)
2. Octanoyl-CoA + Glycerol 3-phosphate => Coenzyme A + LysoPA(8:0/0:0); catalysed by Glycerol-3-phosphate acyltransferase (GPAM)
3. LysoPA(8:0/0:0) + Tridecanoyl-CoA => Coenzyme A + PA(8:0/13:0); catalysed by 1-Acyl-sn-glycerol-3-phosphate acyltransferase epsilon

References
PMID 16678169, PMID 21173190, PMID 22409430, PMID 18238778, PMID 24549054, PMID 7772607, PMID 14702039, PMID 17974005